Glycerophospholipid metabolism in Weeksella virosa
Subsystem of 1014.5 (emmamglass/ProbioticsAndWomensHealth), a genome-scale metabolic model of Weeksella virosa. It holds 13 reactions and 12 genes.
The model file names no subsystems; reactions are grouped by the subsystem or pathway that their identifiers have in BiGG, VMH, KEGG or MetaCyc, so a group may be only a fragment of its pathway.
Gene identifiers with a prefix, such as tth:TT_C0815, appear to be sequence matches in KEGG and can belong to other species.

- H+ + ps_BS <-> Phosphatidylethanolamine + CO2 in the cytosol. Phsophatidyl-L-serine carboxy-lyase (EC 4.1.1.65), encoded by tth:TT_C0815 or lbj:LBJ_1632 or wvi:Weevi_0538.
- L-1-Lysophosphatidylethanolamine + H2O <-> Carboxylic acid + H+ + Glycerophosphoethanolamine in the cytosol. L-2-Lysophosphatidylethanolamine aldehydohydrolase (EC 3.1.1.5), encoded by gai:IMCC3135_25225.
- L-2-Lysophosphatidylethanolamine + H2O <-> Carboxylic acid + H+ + Glycerophosphoethanolamine in the cytosol. 1-Acyl-sn-glycero-3-phosphoethanolamine aldehydohydrolase (EC 3.1.1.5), encoded by gai:IMCC3135_25225.
- 2-Lysolecithin + H2O <-> Carboxylic acid + H+ + Glycerophosphocholine in the cytosol. 2-Lysophosphatidylcholine Acylhydrolase (EC 3.1.1.5), encoded by gai:IMCC3135_25225.
- Glycerophosphocholine + H2O -> Choline + H+ + Glycerol-3-phosphate in the cytosol. Sn-Glycero-3-Phosphocholine Glycerophosphohydrolase (EC 3.1.4.2, 3.1.4.46), encoded by wvi:Weevi_0657 or wvi:Weevi_0950.
- NAD + Glycerol-3-phosphate <-> NADH + H+ + Glycerone-phosphate in the cytosol. 1.1.1.8-RXN (EC 1.1.1.94), encoded by wvi:Weevi_1144.
- NADP + Glycerol-3-phosphate <-> NADPH + H+ + Glycerone-phosphate in the cytosol. Glycerol-3-Phosphate Dehydrogenase (Nad(P)+)-(Nadp) (EC 1.1.1.94), encoded by wvi:Weevi_1144.
- CTP + Glycerol-3-phosphate <-> CDPglycerol + PPi in the cytosol. CTP:sn-glycerol-3-phosphate cytidylyltransferase (EC 2.7.7.39), encoded by wvi:Weevi_0964.
- 3-Lysolecithin + H2O <-> H+ + Glycerophosphocholine + Fatty acid in the cytosol. 2-Acyl-sn-glycero-3-phosphocholine acylhydrolase (EC 3.1.1.5), encoded by gai:IMCC3135_25225.
- Glycerophosphoethanolamine + H2O -> Glycerol-3-phosphate + Aminoethanol + H+ in the cytosol. Glycerophosphodiester phosphodiesterase (Glycerophosphoethanolamine) (EC 3.1.4.2, 3.1.4.46), encoded by wvi:Weevi_0657 or wvi:Weevi_0950.
- Phosphatidylglycerophosphate + H2O <-> Phosphate + Phosphatidylglycerol in the cytosol. Phosphatidylglycerophosphate phosphohydrolase (EC 3.1.3.27), encoded by apib:G8C43_07310.
- 2 Phosphatidylglycerol <-> Glycerol + Cardiolipin in the cytosol. cardiolipin synthase (EC 2.7.8.-), encoded by wvi:Weevi_1096 or cex:CSE_12600.
- CTP + 1,2-diacyl-sn-glycerol 3-phosphate <-> PPi + CDP-diacylglycerol in the cytosol. CTP:phosphatidate cytidyltransferase (EC 2.7.7.41), encoded by wvi:Weevi_0537.

Genes: wvi:Weevi_0657, wvi:Weevi_0950, wvi:Weevi_1096, cex:CSE_12600, tth:TT_C0815, lbj:LBJ_1632, wvi:Weevi_0538, gai:IMCC3135_25225, wvi:Weevi_1144, apib:G8C43_07310, wvi:Weevi_0964, wvi:Weevi_0537